Pathway: Fatty acid metabolism - Pseudomonas kermanshahensis
KEGG pathway pkm01212
Organism: Pseudomonas kermanshahensis (Prokaryotes > Bacteria > other Gammaproteobacteria > Pseudomonas)
The steps and any description are KEGG's general ones. This genome's genes are matched to them by orthology.
Only part of this genome's gene assignments is listed here.
Class: Pathway map

## Fatty acid biosynthesis, elongation (module M00083, complete in this genome)
1) Acetyl-[acyl-carrier protein] + Malonyl-[acyl-carrier protein] => Acetoacetyl-[acp]. Acetyl-[acyl-carrier protein] + Malonyl-[acyl-carrier protein] <=> Acetoacetyl-[acp] + CO2 + Acyl-carrier protein (R04355, EC 2.3.1.179, 2.3.1.41). Catalysed by 3-oxoacyl-[acyl-carrier-protein] synthase I: fabB (PZ739_19465); 3-oxoacyl-[acyl-carrier-protein] synthase II: fabF (PZ739_07485), PZ739_12305.
2) Acetoacetyl-[acp] => (3R)-3-Hydroxybutanoyl-[acyl-carrier protein]. (3R)-3-Hydroxybutanoyl-[acyl-carrier protein] + NADP+ <=> Acetoacetyl-[acp] + NADPH + H+ (R04533, EC 1.1.1.100). Catalysed by 3-oxoacyl-[acyl-carrier protein] reductase: PZ739_03015, PZ739_07165, fabG (PZ739_07475), fabG (PZ739_08450), PZ739_12320, PZ739_16465, PZ739_17835.
3) (3R)-3-Hydroxybutanoyl-[acyl-carrier protein] => But-2-enoyl-[acyl-carrier protein]. (3R)-3-Hydroxybutanoyl-[acyl-carrier protein] <=> But-2-enoyl-[acyl-carrier protein] + H2O (R04428, EC 4.2.1.59). Catalysed by 3-hydroxyacyl-[acyl-carrier protein] dehydratase / trans-2-decenoyl-[acyl-carrier protein] isomerase: fabA (PZ739_19460); 3-hydroxyacyl-[acyl-carrier-protein] dehydratase: fabZ (PZ739_05715).
4) But-2-enoyl-[acyl-carrier protein] => Butyryl-[acp]. Butyryl-[acp] + NAD+ <=> But-2-enoyl-[acyl-carrier protein] + NADH + H+ (R04429, EC 1.3.1.9). Catalysed by enoyl-[acyl-carrier protein] reductase / trans-2-enoyl-CoA reductase (NAD+): PZ739_23755.
5) Butyryl-[acp] + Malonyl-[acyl-carrier protein] => 3-Oxohexanoyl-[acp]. Butyryl-[acp] + Malonyl-[acyl-carrier protein] <=> 3-Oxohexanoyl-[acp] + CO2 + Acyl-carrier protein (R04952, EC 2.3.1.179, 2.3.1.41). Catalysed by 3-oxoacyl-[acyl-carrier-protein] synthase I: fabB; 3-oxoacyl-[acyl-carrier-protein] synthase II: fabF, PZ739_12305.
6) 3-Oxohexanoyl-[acp] => (3R)-3-Hydroxyhexanoyl-[acyl-carrier protein]. (3R)-3-Hydroxyhexanoyl-[acyl-carrier protein] + NADP+ <=> 3-Oxohexanoyl-[acp] + NADPH + H+ (R04953, EC 1.1.1.100). Catalysed by 3-oxoacyl-[acyl-carrier protein] reductase: PZ739_03015, PZ739_07165, fabG, PZ739_12320, PZ739_16465, PZ739_17835.
7) (3R)-3-Hydroxyhexanoyl-[acyl-carrier protein] => trans-Hex-2-enoyl-[acp]. (3R)-3-Hydroxyhexanoyl-[acyl-carrier protein] <=> trans-Hex-2-enoyl-[acp] + H2O (R04954, EC 4.2.1.59). Catalysed by 3-hydroxyacyl-[acyl-carrier protein] dehydratase / trans-2-decenoyl-[acyl-carrier protein] isomerase: fabA; 3-hydroxyacyl-[acyl-carrier-protein] dehydratase: fabZ.
8) trans-Hex-2-enoyl-[acp] => Hexanoyl-[acp]. Hexanoyl-[acp] + NAD+ <=> trans-Hex-2-enoyl-[acp] + NADH + H+ (R04955, EC 1.3.1.9). Catalysed by enoyl-[acyl-carrier protein] reductase / trans-2-enoyl-CoA reductase (NAD+): PZ739_23755.
9) Hexanoyl-[acp] + Malonyl-[acyl-carrier protein] => 3-Oxooctanoyl-[acp]. Hexanoyl-[acp] + Malonyl-[acyl-carrier protein] <=> 3-Oxooctanoyl-[acp] + CO2 + Acyl-carrier protein (R04957, EC 2.3.1.179, 2.3.1.41). Catalysed by 3-oxoacyl-[acyl-carrier-protein] synthase I: fabB; 3-oxoacyl-[acyl-carrier-protein] synthase II: fabF, PZ739_12305.
10) 3-Oxooctanoyl-[acp] => (3R)-3-Hydroxyoctanoyl-[acyl-carrier protein]. (3R)-3-Hydroxyoctanoyl-[acyl-carrier protein] + NADP+ <=> 3-Oxooctanoyl-[acp] + NADPH + H+ (R04536, EC 1.1.1.100). Catalysed by 3-oxoacyl-[acyl-carrier protein] reductase: PZ739_03015, PZ739_07165, fabG, PZ739_12320, PZ739_16465, PZ739_17835.
11) (3R)-3-Hydroxyoctanoyl-[acyl-carrier protein] => trans-Oct-2-enoyl-[acp]. (3R)-3-Hydroxyoctanoyl-[acyl-carrier protein] <=> trans-Oct-2-enoyl-[acp] + H2O (R04537, EC 4.2.1.59). Catalysed by 3-hydroxyacyl-[acyl-carrier protein] dehydratase / trans-2-decenoyl-[acyl-carrier protein] isomerase: fabA; 3-hydroxyacyl-[acyl-carrier-protein] dehydratase: fabZ.
12) trans-Oct-2-enoyl-[acp] => Octanoyl-[acp]. Octanoyl-[acp] + NAD+ <=> trans-Oct-2-enoyl-[acp] + NADH + H+ (R04958, EC 1.3.1.9). Catalysed by enoyl-[acyl-carrier protein] reductase / trans-2-enoyl-CoA reductase (NAD+): PZ739_23755.
13) Octanoyl-[acp] + Malonyl-[acyl-carrier protein] => 3-Oxodecanoyl-[acp]. Octanoyl-[acp] + Malonyl-[acyl-carrier protein] <=> 3-Oxodecanoyl-[acp] + CO2 + Acyl-carrier protein (R04960, EC 2.3.1.179, 2.3.1.41). Catalysed by 3-oxoacyl-[acyl-carrier-protein] synthase I: fabB; 3-oxoacyl-[acyl-carrier-protein] synthase II: fabF, PZ739_12305.
14) 3-Oxodecanoyl-[acp] => (3R)-3-Hydroxydecanoyl-[acyl-carrier protein]. (3R)-3-Hydroxydecanoyl-[acyl-carrier protein] + NADP+ <=> 3-Oxodecanoyl-[acp] + NADPH (R04534, EC 1.1.1.100). Catalysed by 3-oxoacyl-[acyl-carrier protein] reductase: PZ739_03015, PZ739_07165, fabG, PZ739_12320, PZ739_16465, PZ739_17835.
15) (3R)-3-Hydroxydecanoyl-[acyl-carrier protein] => trans-Dec-2-enoyl-[acp]. (3R)-3-Hydroxydecanoyl-[acyl-carrier protein] <=> trans-Dec-2-enoyl-[acp] + H2O (R04535, EC 4.2.1.59). Catalysed by 3-hydroxyacyl-[acyl-carrier protein] dehydratase / trans-2-decenoyl-[acyl-carrier protein] isomerase: fabA; 3-hydroxyacyl-[acyl-carrier-protein] dehydratase: fabZ.
16) trans-Dec-2-enoyl-[acp] => Decanoyl-[acp]. Decanoyl-[acp] + NAD+ <=> trans-Dec-2-enoyl-[acp] + NADH + H+ (R04961, EC 1.3.1.9). Catalysed by enoyl-[acyl-carrier protein] reductase / trans-2-enoyl-CoA reductase (NAD+): PZ739_23755.
17) Decanoyl-[acp] + Malonyl-[acyl-carrier protein] => 3-Oxododecanoyl-[acp]. Decanoyl-[acp] + Malonyl-[acyl-carrier protein] <=> 3-Oxododecanoyl-[acp] + CO2 + Acyl-carrier protein (R04963, EC 2.3.1.179, 2.3.1.41). Catalysed by 3-oxoacyl-[acyl-carrier-protein] synthase I: fabB; 3-oxoacyl-[acyl-carrier-protein] synthase II: fabF, PZ739_12305.
18) 3-Oxododecanoyl-[acp] => (3R)-3-Hydroxydodecanoyl-[acyl-carrier protein]. (3R)-3-Hydroxydodecanoyl-[acyl-carrier protein] + NADP+ <=> 3-Oxododecanoyl-[acp] + NADPH + H+ (R04964, EC 1.1.1.100). Catalysed by 3-oxoacyl-[acyl-carrier protein] reductase: PZ739_03015, PZ739_07165, fabG, PZ739_12320, PZ739_16465, PZ739_17835.
19) (3R)-3-Hydroxydodecanoyl-[acyl-carrier protein] => trans-Dodec-2-enoyl-[acp]. (3R)-3-Hydroxydodecanoyl-[acyl-carrier protein] <=> trans-Dodec-2-enoyl-[acp] + H2O (R04965, EC 4.2.1.59). Catalysed by 3-hydroxyacyl-[acyl-carrier protein] dehydratase / trans-2-decenoyl-[acyl-carrier protein] isomerase: fabA; 3-hydroxyacyl-[acyl-carrier-protein] dehydratase: fabZ.
20) trans-Dodec-2-enoyl-[acp] => Dodecanoyl-[acyl-carrier protein]. Dodecanoyl-[acyl-carrier protein] + NAD+ <=> trans-Dodec-2-enoyl-[acp] + NADH + H+ (R04724, EC 1.3.1.9). Catalysed by enoyl-[acyl-carrier protein] reductase / trans-2-enoyl-CoA reductase (NAD+): PZ739_23755.
21) Dodecanoyl-[acyl-carrier protein] + Malonyl-[acyl-carrier protein] => 3-Oxotetradecanoyl-[acp]. Dodecanoyl-[acyl-carrier protein] + Malonyl-[acyl-carrier protein] <=> 3-Oxotetradecanoyl-[acp] + CO2 + Acyl-carrier protein (R04726, EC 2.3.1.179, 2.3.1.41). Catalysed by 3-oxoacyl-[acyl-carrier-protein] synthase I: fabB; 3-oxoacyl-[acyl-carrier-protein] synthase II: fabF, PZ739_12305.
22) 3-Oxotetradecanoyl-[acp] => (3R)-3-Hydroxytetradecanoyl-[acyl-carrier protein]. (3R)-3-Hydroxytetradecanoyl-[acyl-carrier protein] + NADP+ <=> 3-Oxotetradecanoyl-[acp] + NADPH + H+ (R04566, EC 1.1.1.100). Catalysed by 3-oxoacyl-[acyl-carrier protein] reductase: PZ739_03015, PZ739_07165, fabG, PZ739_12320, PZ739_16465, PZ739_17835.
23) (3R)-3-Hydroxytetradecanoyl-[acyl-carrier protein] => trans-Tetradec-2-enoyl-[acp]. (3R)-3-Hydroxytetradecanoyl-[acyl-carrier protein] <=> trans-Tetradec-2-enoyl-[acp] + H2O (R04568, EC 4.2.1.59). Catalysed by 3-hydroxyacyl-[acyl-carrier protein] dehydratase / trans-2-decenoyl-[acyl-carrier protein] isomerase: fabA; 3-hydroxyacyl-[acyl-carrier-protein] dehydratase: fabZ.
24) trans-Tetradec-2-enoyl-[acp] => Tetradecanoyl-[acp]. Tetradecanoyl-[acp] + NAD+ <=> trans-Tetradec-2-enoyl-[acp] + NADH + H+ (R04966, EC 1.3.1.9). Catalysed by enoyl-[acyl-carrier protein] reductase / trans-2-enoyl-CoA reductase (NAD+): PZ739_23755.
25) Tetradecanoyl-[acp] + Malonyl-[acyl-carrier protein] => 3-Oxohexadecanoyl-[acp]. Tetradecanoyl-[acp] + Malonyl-[acyl-carrier protein] <=> 3-Oxohexadecanoyl-[acp] + CO2 + Acyl-carrier protein (R04968, EC 2.3.1.179, 2.3.1.41). Catalysed by 3-oxoacyl-[acyl-carrier-protein] synthase I: fabB; 3-oxoacyl-[acyl-carrier-protein] synthase II: fabF, PZ739_12305.
26) 3-Oxohexadecanoyl-[acp] => (3R)-3-Hydroxypalmitoyl-[acyl-carrier protein]. (3R)-3-Hydroxypalmitoyl-[acyl-carrier protein] + NADP+ <=> 3-Oxohexadecanoyl-[acp] + NADPH + H+ (R04543, EC 1.1.1.100). Catalysed by 3-oxoacyl-[acyl-carrier protein] reductase: PZ739_03015, PZ739_07165, fabG, PZ739_12320, PZ739_16465, PZ739_17835.
27) (3R)-3-Hydroxypalmitoyl-[acyl-carrier protein] => trans-Hexadec-2-enoyl-[acp]. (3R)-3-Hydroxypalmitoyl-[acyl-carrier protein] <=> trans-Hexadec-2-enoyl-[acp] + H2O (R04544, EC 4.2.1.59). Catalysed by 3-hydroxyacyl-[acyl-carrier protein] dehydratase / trans-2-decenoyl-[acyl-carrier protein] isomerase: fabA; 3-hydroxyacyl-[acyl-carrier-protein] dehydratase: fabZ.
28) trans-Hexadec-2-enoyl-[acp] => Hexadecanoyl-[acp]. Hexadecanoyl-[acp] + NAD+ <=> trans-Hexadec-2-enoyl-[acp] + NADH + H+ (R04969, EC 1.3.1.9). Catalysed by enoyl-[acyl-carrier protein] reductase / trans-2-enoyl-CoA reductase (NAD+): PZ739_23755.

## beta-Oxidation (module M00087, complete in this genome)
1) Palmitoyl-CoA => trans-Hexadec-2-enoyl-CoA. Palmitoyl-CoA + FAD <=> trans-Hexadec-2-enoyl-CoA + FADH2 (R01279, EC 1.3.8.7). Catalysed by acyl-CoA dehydrogenase: PZ739_09715, PZ739_11245, PZ739_14540, PZ739_16635.
2) trans-Hexadec-2-enoyl-CoA <=> (S)-3-Hydroxyhexadecanoyl-CoA. (S)-3-Hydroxyhexadecanoyl-CoA <=> trans-Hexadec-2-enoyl-CoA + H2O (R04738, EC 4.2.1.17). Catalysed by enoyl-CoA hydratase: PZ739_08665, PZ739_11595, PZ739_14300; 3-hydroxyacyl-CoA dehydrogenase / enoyl-CoA hydratase / 3-hydroxybutyryl-CoA epimerase / enoyl-CoA isomerase: fadB (PZ739_08225).
3) (S)-3-Hydroxyhexadecanoyl-CoA <=> 3-Oxopalmitoyl-CoA. (S)-3-Hydroxyhexadecanoyl-CoA + NAD+ <=> 3-Oxopalmitoyl-CoA + NADH + H+ (R04737, EC 1.1.1.35). Catalysed by 3-hydroxyacyl-CoA dehydrogenase / enoyl-CoA hydratase / 3-hydroxybutyryl-CoA epimerase / enoyl-CoA isomerase: fadB; 3-hydroxyacyl-CoA dehydrogenase: PZ739_11215.
4) 3-Oxopalmitoyl-CoA <=> Tetradecanoyl-CoA + Acetyl-CoA. Tetradecanoyl-CoA + Acetyl-CoA <=> CoA + 3-Oxopalmitoyl-CoA (R03991, EC 2.3.1.16). Catalysed by acetyl-CoA acyltransferase: PZ739_11210, PZ739_11750, PZ739_11770, fadA (PZ739_08230).
5) Tetradecanoyl-CoA => trans-Tetradec-2-enoyl-CoA. Tetradecanoyl-CoA + FAD <=> trans-Tetradec-2-enoyl-CoA + FADH2 (R03990, EC 1.3.8.7). Catalysed by acyl-CoA dehydrogenase: PZ739_09715, PZ739_11245, PZ739_14540, PZ739_16635.
6) trans-Tetradec-2-enoyl-CoA <=> (S)-3-Hydroxytetradecanoyl-CoA. (S)-3-Hydroxytetradecanoyl-CoA <=> trans-Tetradec-2-enoyl-CoA + H2O (R04740, EC 4.2.1.17). Catalysed by enoyl-CoA hydratase: PZ739_08665, PZ739_11595, PZ739_14300; 3-hydroxyacyl-CoA dehydrogenase / enoyl-CoA hydratase / 3-hydroxybutyryl-CoA epimerase / enoyl-CoA isomerase: fadB.
7) (S)-3-Hydroxytetradecanoyl-CoA <=> 3-Oxotetradecanoyl-CoA. (S)-3-Hydroxytetradecanoyl-CoA + NAD+ <=> 3-Oxotetradecanoyl-CoA + NADH (R04739, EC 1.1.1.35). Catalysed by 3-hydroxyacyl-CoA dehydrogenase / enoyl-CoA hydratase / 3-hydroxybutyryl-CoA epimerase / enoyl-CoA isomerase: fadB; 3-hydroxyacyl-CoA dehydrogenase: PZ739_11215.
8) 3-Oxotetradecanoyl-CoA <=> Lauroyl-CoA + Acetyl-CoA. Lauroyl-CoA + Acetyl-CoA <=> CoA + 3-Oxotetradecanoyl-CoA (R03858, EC 2.3.1.16). Catalysed by acetyl-CoA acyltransferase: PZ739_11210, PZ739_11750, PZ739_11770, fadA.
9) Lauroyl-CoA => 2-trans-Dodecenoyl-CoA. Lauroyl-CoA + FAD <=> 2-trans-Dodecenoyl-CoA + FADH2 (R03857, EC 1.3.8.7). Catalysed by acyl-CoA dehydrogenase: PZ739_09715, PZ739_11245, PZ739_14540, PZ739_16635.
10) 2-trans-Dodecenoyl-CoA <=> (S)-3-Hydroxydodecanoyl-CoA. (S)-3-Hydroxydodecanoyl-CoA <=> 2-trans-Dodecenoyl-CoA + H2O (R04170, EC 4.2.1.17). Catalysed by enoyl-CoA hydratase: PZ739_08665, PZ739_11595, PZ739_14300; 3-hydroxyacyl-CoA dehydrogenase / enoyl-CoA hydratase / 3-hydroxybutyryl-CoA epimerase / enoyl-CoA isomerase: fadB.
11) (S)-3-Hydroxydodecanoyl-CoA <=> 3-Oxododecanoyl-CoA. (S)-3-Hydroxydodecanoyl-CoA + NAD+ <=> 3-Oxododecanoyl-CoA + NADH + H+ (R04741, EC 1.1.1.35). Catalysed by 3-hydroxyacyl-CoA dehydrogenase / enoyl-CoA hydratase / 3-hydroxybutyryl-CoA epimerase / enoyl-CoA isomerase: fadB; 3-hydroxyacyl-CoA dehydrogenase: PZ739_11215.
12) 3-Oxododecanoyl-CoA <=> Decanoyl-CoA + Acetyl-CoA. Decanoyl-CoA + Acetyl-CoA <=> CoA + 3-Oxododecanoyl-CoA (R04742, EC 2.3.1.16). Catalysed by acetyl-CoA acyltransferase: PZ739_11210, PZ739_11750, PZ739_11770, fadA.
13) Decanoyl-CoA => trans-Dec-2-enoyl-CoA. Decanoyl-CoA + FAD <=> trans-Dec-2-enoyl-CoA + FADH2 (R04754, EC 1.3.8.7). Catalysed by acyl-CoA dehydrogenase: PZ739_09715, PZ739_11245, PZ739_14540, PZ739_16635.
14) trans-Dec-2-enoyl-CoA <=> (S)-Hydroxydecanoyl-CoA. (S)-Hydroxydecanoyl-CoA <=> trans-Dec-2-enoyl-CoA + H2O (R04744, EC 4.2.1.17). Catalysed by enoyl-CoA hydratase: PZ739_08665, PZ739_11595, PZ739_14300; 3-hydroxyacyl-CoA dehydrogenase / enoyl-CoA hydratase / 3-hydroxybutyryl-CoA epimerase / enoyl-CoA isomerase: fadB.
15) (S)-Hydroxydecanoyl-CoA <=> 3-Oxodecanoyl-CoA. (S)-Hydroxydecanoyl-CoA + NAD+ <=> 3-Oxodecanoyl-CoA + NADH + H+ (R04743, EC 1.1.1.35). Catalysed by 3-hydroxyacyl-CoA dehydrogenase: PZ739_11215.
16) 3-Oxodecanoyl-CoA <=> Octanoyl-CoA + Acetyl-CoA. Octanoyl-CoA + Acetyl-CoA <=> CoA + 3-Oxodecanoyl-CoA (R03778, EC 2.3.1.16). Catalysed by acetyl-CoA acyltransferase: PZ739_11210, PZ739_11750, PZ739_11770, fadA.
17) Octanoyl-CoA => trans-Oct-2-enoyl-CoA. Octanoyl-CoA + FAD <=> trans-Oct-2-enoyl-CoA + FADH2 (R03777, EC 1.3.8.7). Catalysed by acyl-CoA dehydrogenase: PZ739_09715, PZ739_11245, PZ739_14540, PZ739_16635.
18) trans-Oct-2-enoyl-CoA <=> (S)-3-Hydroxyoctanoyl-CoA. (S)-3-Hydroxyoctanoyl-CoA <=> trans-Oct-2-enoyl-CoA + H2O (R04746, EC 4.2.1.17). Catalysed by enoyl-CoA hydratase: PZ739_08665, PZ739_11595, PZ739_14300; 3-hydroxyacyl-CoA dehydrogenase / enoyl-CoA hydratase / 3-hydroxybutyryl-CoA epimerase / enoyl-CoA isomerase: fadB.
19) (S)-3-Hydroxyoctanoyl-CoA <=> 3-Oxooctanoyl-CoA. (S)-3-Hydroxyoctanoyl-CoA + NAD+ <=> 3-Oxooctanoyl-CoA + NADH + H+ (R04745, EC 1.1.1.35). Catalysed by 3-hydroxyacyl-CoA dehydrogenase / enoyl-CoA hydratase / 3-hydroxybutyryl-CoA epimerase / enoyl-CoA isomerase: fadB; 3-hydroxyacyl-CoA dehydrogenase: PZ739_11215.
20) 3-Oxooctanoyl-CoA <=> Hexanoyl-CoA + Acetyl-CoA. Hexanoyl-CoA + Acetyl-CoA <=> CoA + 3-Oxooctanoyl-CoA (R04747, EC 2.3.1.16). Catalysed by acetyl-CoA acyltransferase: PZ739_11210, PZ739_11750, PZ739_11770, fadA.
21) Hexanoyl-CoA => trans-Hex-2-enoyl-CoA. Hexanoyl-CoA + FAD <=> trans-Hex-2-enoyl-CoA + FADH2 (R04751, EC 1.3.8.1, 1.3.8.7). Catalysed by butyryl-CoA dehydrogenase: PZ739_08660; acyl-CoA dehydrogenase: PZ739_09715, PZ739_11245, PZ739_14540, PZ739_16635.
22) trans-Hex-2-enoyl-CoA <=> (S)-Hydroxyhexanoyl-CoA. (S)-Hydroxyhexanoyl-CoA <=> trans-Hex-2-enoyl-CoA + H2O (R04749, EC 4.2.1.17). Catalysed by enoyl-CoA hydratase: PZ739_08665, PZ739_11595, PZ739_14300; 3-hydroxyacyl-CoA dehydrogenase / enoyl-CoA hydratase / 3-hydroxybutyryl-CoA epimerase / enoyl-CoA isomerase: fadB.
23) (S)-Hydroxyhexanoyl-CoA <=> 3-Oxohexanoyl-CoA. (S)-Hydroxyhexanoyl-CoA + NAD+ <=> 3-Oxohexanoyl-CoA + NADH + H+ (R04748, EC 1.1.1.35). Catalysed by 3-hydroxyacyl-CoA dehydrogenase / enoyl-CoA hydratase / 3-hydroxybutyryl-CoA epimerase / enoyl-CoA isomerase: fadB; 3-hydroxyacyl-CoA dehydrogenase: PZ739_11215.
24) 3-Oxohexanoyl-CoA <=> Butanoyl-CoA + Acetyl-CoA. Acetyl-CoA + Butanoyl-CoA <=> CoA + 3-Oxohexanoyl-CoA (R01177, EC 2.3.1.16, 2.3.1.9). Catalysed by acetyl-CoA C-acetyltransferase: PZ739_03020, PZ739_08655, PZ739_10200, PZ739_11155, PZ739_11210, PZ739_11750, PZ739_11770, PZ739_23790; acetyl-CoA acyltransferase: PZ739_11210, PZ739_11750, PZ739_11770, fadA.
25) Butanoyl-CoA <=> Crotonoyl-CoA. Butanoyl-CoA + FAD <=> FADH2 + Crotonoyl-CoA (R01175, EC 1.3.8.1, 1.3.8.7). Catalysed by butyryl-CoA dehydrogenase: PZ739_08660; acyl-CoA dehydrogenase: PZ739_09715, PZ739_11245, PZ739_14540, PZ739_16635.
26) Crotonoyl-CoA <=> (S)-3-Hydroxybutanoyl-CoA. (S)-3-Hydroxybutanoyl-CoA <=> Crotonoyl-CoA + H2O (R03026, EC 4.2.1.17). Catalysed by enoyl-CoA hydratase: PZ739_08665, PZ739_11595, PZ739_14300; 3-hydroxyacyl-CoA dehydrogenase / enoyl-CoA hydratase / 3-hydroxybutyryl-CoA epimerase / enoyl-CoA isomerase: fadB.
27) (S)-3-Hydroxybutanoyl-CoA <=> Acetoacetyl-CoA. (S)-3-Hydroxybutanoyl-CoA + NAD+ <=> Acetoacetyl-CoA + NADH + H+ (R01975, EC 1.1.1.35). Catalysed by 3-hydroxyacyl-CoA dehydrogenase / enoyl-CoA hydratase / 3-hydroxybutyryl-CoA epimerase / enoyl-CoA isomerase: fadB; 3-hydroxyacyl-CoA dehydrogenase: PZ739_11215.
28) Acetoacetyl-CoA <=> Acetyl-CoA. 2 Acetyl-CoA <=> CoA + Acetoacetyl-CoA (R00238, EC 2.3.1.16, 2.3.1.9). Catalysed by acetyl-CoA C-acetyltransferase: PZ739_03020, PZ739_08655, PZ739_10200, PZ739_11155, PZ739_11210, PZ739_11750, PZ739_11770, PZ739_23790; acetyl-CoA acyltransferase: PZ739_11210, PZ739_11750, PZ739_11770, fadA.

## Fatty acid biosynthesis, initiation (module M00082, complete in this genome)
1) Acetyl-CoA => Malonyl-CoA. ATP + Acetyl-CoA + HCO3- <=> ADP + Orthophosphate + Malonyl-CoA (R00742, EC 6.4.1.2). Catalysed by acetyl-CoA carboxylase, biotin carboxylase subunit: accC (PZ739_02900); acetyl-CoA carboxylase carboxyl transferase subunit alpha: PZ739_05740; acetyl-CoA carboxylase carboxyl transferase subunit beta: accD (PZ739_07685); acetyl-CoA carboxylase biotin carboxyl carrier protein: accB (PZ739_02905).
2) Malonyl-CoA => Malonyl-[acyl-carrier protein]. Malonyl-CoA + Acyl-carrier protein <=> CoA + Malonyl-[acyl-carrier protein] (R01626, EC 2.3.1.39). Catalysed by [acyl-carrier-protein] S-malonyltransferase: fabD (PZ739_07470).
3) From the substrate of step 1: Acetyl-CoA => Acetyl-[acyl-carrier protein]. Reaction R01624.
4) Acetyl-[acyl-carrier protein] + Malonyl-[acyl-carrier protein] => Acetoacetyl-[acp]. Reaction R04355 (fabB, fabF, PZ739_12305), as in step 1 of module M00083.
- Alternative to steps 3-4: Acetyl-CoA + Malonyl-[acyl-carrier protein] => Acetoacetyl-[acp]. Acetyl-CoA + Malonyl-[acyl-carrier protein] <=> Acetoacetyl-[acp] + CoA + CO2 (R10707, EC 2.3.1.180). Catalysed by 3-oxoacyl-[acyl-carrier-protein] synthase III: PZ739_20430.

## Further reactions
- Hexadecanoic acid => Palmitoyl-CoA. ATP + Hexadecanoic acid + CoA <=> AMP + Palmitoyl-CoA + Diphosphate (R01280, EC 6.2.1.3). Catalysed by long-chain-fatty-acid---CoA ligase: PZ739_04900, fadD1 (PZ739_21035), fadD2 (PZ739_21040).
- Hexadecanoyl-[acp] => 3-Oxostearoyl-[acp]. Hexadecanoyl-[acp] + Malonyl-[acyl-carrier protein] <=> 3-Oxostearoyl-[acp] + Acyl-carrier protein + CO2 (R07762, EC 2.3.1.179, 2.3.1.41). Catalysed by 3-oxoacyl-[acyl-carrier-protein] synthase I: fabB; 3-oxoacyl-[acyl-carrier-protein] synthase II: fabF, PZ739_12305.
- 3-Oxostearoyl-[acp] => (3R)-3-Hydroxyoctadecanoyl-[acyl-carrier protein]. 3-Oxostearoyl-[acp] + NADPH + H+ <=> (3R)-3-Hydroxyoctadecanoyl-[acyl-carrier protein] + NADP+ (R07763, EC 1.1.1.100). Catalysed by 3-oxoacyl-[acyl-carrier protein] reductase: PZ739_03015, PZ739_07165, fabG, PZ739_12320, PZ739_16465, PZ739_17835.
- (3R)-3-Hydroxyoctadecanoyl-[acyl-carrier protein] => (2E)-Octadecenoyl-[acp]. (3R)-3-Hydroxyoctadecanoyl-[acyl-carrier protein] <=> (2E)-Octadecenoyl-[acp] + H2O (R07764, EC 2.3.1.-, 4.2.1.-). Catalysed by 3-hydroxyacyl-[acyl-carrier-protein] dehydratase: fabZ.
- Links Stearoyl-CoA and Oleoyl-CoA. Stearoyl-CoA + 2 Ferrocytochrome b5 + Oxygen + 2 H+ <=> Oleoyl-CoA + 2 Ferricytochrome b5 + 2 H2O (R02222, EC 1.14.19.1). Catalysed by stearoyl-CoA desaturase (Delta-9 desaturase): desA (PZ739_01045).

## Modules complete in this genome
- beta-Oxidation, acyl-CoA synthesis (M00086)
- Fatty acid biosynthesis, initiation (M00082)
- Fatty acid biosynthesis, elongation (M00083)
- beta-Oxidation (M00087)

## Related pathways
- Citrate cycle (TCA cycle)
